Beta-alanine metabolism in Staphylococcus epidermidis VCU118
Subsystem of AGORA2 Staphylococcus epidermidis VCU118, a genome-scale metabolic model of Staphylococcus epidermidis VCU118, version 2.01. It holds 8 reactions and 15 genes.

1. Aminobutyraldehyde Dehydrogenase (ABUTD), EC 1.2.1.-, 1.2.1.19, 1.2.1.3
   4-Aminobutanal + H2O + NAD+ → 4-Aminobutanoate + 2 H+ + NADH  (cytosol)
   Genes: (SEVCU118_RS02675 or WP_002475465.1 or SEVCU118_RS06365 or WP_002486439.1 or WP_002487311.1 or WP_002486418.1) or (WP_002487000.1 or SEVCU118_RS06355)

2. 4-Aminobutyraldehyde:nad[c]+ oxidoreductase (ABUTR), EC 1.2.1.3
   4-Aminobutanal + H2O + NADP+ ⇌ 4-Aminobutanoate + 2 H+ + NADPH  (cytosol)
   Genes: WP_002486418.1 or WP_002487311.1 or WP_002475465.1 or SEVCU118_RS02675 or WP_002486439.1 or SEVCU118_RS06365

3. Aspartate 1-Decarboxylase (ASP1DC), EC 4.1.1.11, 4.1.1.15
   L-aspartate + H+ → beta-alanine + CO2  (cytosol)
   Genes: 904336.3.930.peg

4. B-alanine-pyruvate aminotransferase (APATr), EC 2.6.1.18
   beta-alanine + Pyruvate ⇌ L-alanine + 3-oxopropanoate  (cytosol)
   Genes: WP_002486744.1

5. N-(D-1-carboxyethyl)-beta-alanine:NAD+ oxidoreductase(beta-alanine-forming) (CEBALAOR)
   beta-Alanopine + H2O + NAD+ ⇌ beta-alanine + H+ + NADH + Pyruvate  (cytosol)
   Genes: SEVCU118_RS06170

6. N-Acetyl-beta-alanine amidohydrolase (NABALAAH)
   H2O + N-Acetyl-beta-alanine ⇌ Acetate + beta-alanine  (cytosol)
   Genes: SEVCU118_RS00495 or WP_002476305.1

7. beta-Alanyl-CoA cmmonia-lyase (BACOAAL)
   beta-Alanyl-CoA ⇌ H+ + Ammonium + acryloyl-CoA(4-)  (cytosol)
   Genes: WP_002457189.1 or SEVCU118_RS04845

8. Beta-Aminopropion Aldehyde:NAD+ Oxidoreductase (BAMPPALDOX)
   beta-Aminopropion aldehyde + H2O + NAD+ → beta-alanine + 2 H+ + NADH  (cytosol)
   Genes: WP_002486439.1 or SEVCU118_RS06365 or SEVCU118_RS02675 or WP_002475465.1 or WP_002486418.1 or WP_002487311.1